One subsystem of 384a_03182016 (cdanielmachado/kefir_paper), a genome-scale metabolic model of an organism or community that the file does not name: 9 reactions and 7 genes.
The model file names no subsystems; reactions are grouped by the subsystem or pathway that their identifiers have in BiGG, VMH, KEGG or MetaCyc, so a group may be only a fragment of its pathway.

- 4-(cytidine 5'-diphospho)-2-C-methyl-D-erythritol + ATP → 2-phospho-4-(cytidine 5'-diphospho)-2-C-methyl-D-erythritol + ADP + H+ in the cytosol. 4-(cytidine 5'-diphospho)-2-C-methyl-D-erythritol kinase, no gene assigned.
- ATP + GTP → AMP + Guanosine 3'-diphosphate 5'-triphosphate + H+ in the cytosol. ATP:GTP 3'-diphosphotransferase (EC 2.7.6.5), encoded by PROKKA_00057.
- 4-Methyl-5-(2-hydroxyethyl)-thiazole + ATP → 4-Methyl-5-(2-phosphoethyl)-thiazole + ADP + H+ in the cytosol. Hydroxyethylthiazole kinase, encoded by PROKKA_00343.
- 4-Amino-5-hydroxymethyl-2-methylpyrimidine + ATP → 4-Amino-2-methyl-5-phosphomethylpyrimidine + ADP + H+ in the cytosol. Hydroxymethylpyrimidine kinase (ATP), encoded by PROKKA_00334.
- ATP + H+ + Lipoate → Lipoyl-AMP + Diphosphate in the cytosol. Lipoate-ATP adenylate transferase, encoded by PROKKA_00019.
- Fe2+ + Staphyloferrin A ⇌ Iron bound extracellular staphyloferrin A in the extracellular space. Staphyloferrin A Mediated Iron Acquisition, encoded by PROKKA_00149.
- Fe2+ + Staphyloferrin B ⇌ Iron bound extracellular staphyloferrin B in the extracellular space. Staphyloferrin B Mediated Iron Acquisition, encoded by PROKKA_00149.
- 2 Superoxide anion + 2 H+ → Hydrogen peroxide + O2 in the cytosol. Superoxide dismutase, encoded by PROKKA_01312.
- ATP + L-Cysteine + 1-deoxy-D-xylulose 5-phosphate + L-Tyrosine → 4-Hydroxy-benzyl alcohol + 4-Methyl-5-(2-phosphoethyl)-thiazole + L-Alanine + AMP + CO2 + H2O + Diphosphate + H+ in the cytosol. Thiazole phosphate synthesis, encoded by PROKKA_00060.

Subsystem: Cofactor and Prosthetic Group Metabolism